One subsystem of AGORA2 Staphylococcus aureus HI010B, a genome-scale metabolic model of Staphylococcus aureus HI010B, version 2.01: 9 reactions and 14 genes.

1. Acetyl Coenzyme A C-Acetyltransferase, EC 2.3.1.9
   2 Acetyl-CoA ⇌ Acetoacetyl-CoA + CoA  (cytosol)
   Genes: (SUY_RS06010 or SUY_RS05375 or SUY_RS07055) or (SUY_RS06010 or SUY_RS07055)

2. anthranilate synthase, EC 4.1.3.27
   chorismate + L-glutamine → anthranilate + L-glutamate + H+ + Pyruvate  (cytosol)
   Genes: 1156997.3.1319_1.peg or 1156997.3.1320_2.peg

3. anthranilate phosphoribosyltransferase, EC 2.4.2.18
   anthranilate + 5-Phospho-alpha-D-ribose 1-diphosphate → Diphosphate + N-(5-Phospho-D-ribosyl)anthranilate  (cytosol)
   Genes: 1156997.3.1321_5.peg

4. phosphoribosylanthranilate isomerase, EC 5.3.1.24
   N-(5-Phospho-D-ribosyl)anthranilate ⇌ 1-(2-Carboxyphenylamino)-1-deoxy-D-ribulose 5-phosphate  (cytosol)
   Genes: 1156997.3.1323_6.peg

5. indole-3-glycerol-phosphate synthase, EC 4.1.1.48
   1-(2-Carboxyphenylamino)-1-deoxy-D-ribulose 5-phosphate + H+ → C-(3-Indolyl)-glycerol 3-phosphate + CO2 + H2O  (cytosol)
   Genes: 1156997.3.1322_9.peg

6. tryptophan synthase (indoleglycerol phosphate), EC 4.2.1.20
   C-(3-Indolyl)-glycerol 3-phosphate + L-serine → Glyceraldehyde 3-phosphate + H2O + L-tryptophan  (cytosol)
   Genes: 1156997.3.1324_11.peg or 1156997.3.1325_10.peg

7. (1S,2R)-1-C-(indol-3-yl)glycerol 3-phosphate, EC 4.2.1.20
   C-(3-Indolyl)-glycerol 3-phosphate ⇌ Glyceraldehyde 3-phosphate + Indole  (cytosol)
   Genes: SUY_RS10750 and SUY_RS10745

8. tryptophan synthase (indole), EC 4.2.1.122, 4.2.1.20
   Indole + L-serine → H2O + L-tryptophan  (cytosol)
   Genes: SUY_RS10745 and SUY_RS10750

9. anthranilate synthase 2, EC 4.1.3.27
   chorismate + Ammonium → anthranilate + H2O + H+ + Pyruvate  (cytosol)
   Genes: SUY_RS10725 and SUY_RS10720

Genes: SUY_RS06010, SUY_RS05375, SUY_RS07055, 1156997.3.1321_5.peg, 1156997.3.1319_1.peg, 1156997.3.1320_2.peg, SUY_RS10725, SUY_RS10720, 1156997.3.1322_9.peg, 1156997.3.1323_6.peg, 1156997.3.1324_11.peg, 1156997.3.1325_10.peg, SUY_RS10745, SUY_RS10750

Subsystem: Tryptophan metabolism